Metabolic pathways - Apteryx rowi (Okarito brown kiwi) (part 5 of 13)
KEGG pathway arow01100
Organism: Apteryx rowi (Okarito brown kiwi) (Eukaryotes > Animals > Birds > Palaeognathae)
The steps and any description are KEGG's general ones. This genome's genes are matched to them by orthology.

[Glycogen biosynthesis, glucose-1P => glycogen/starch (module M00854, complete in this genome)]
(2) UDP-glucose <=> Amylose. UDP-glucose + Amylose <=> UDP + Amylose (R00292, EC 2.4.1.11). Catalysed by glycogen synthase: GYS2 (112966605); glycogenin: GYG1 (112965778), GYG2 (112968863).
(3) From the substrate of step 1: D-Glucose 1-phosphate <=> ADP-glucose. Reaction R00948. No gene is listed for this step.
(4) ADP-glucose <=> Amylose. Reaction R02421. No gene is listed for this step.
(5) Amylose <=> Starch (R02110, EC 2.4.1.18). Catalysed by 1,4-alpha-glucan branching enzyme: GBE1 (112971453).

[Betaine metabolism, animals, betaine => glycine (module M00974, complete in this genome)]
(1) Betaine <=> N,N-Dimethylglycine. Betaine + L-Homocysteine <=> N,N-Dimethylglycine + L-Methionine (R02821, EC 2.1.1.5). Catalysed by betaine-homocysteine S-methyltransferase: 112967357.
(2) N,N-Dimethylglycine <=> Sarcosine. N,N-Dimethylglycine + Tetrahydrofolate + Electron-transferring flavoprotein <=> Sarcosine + 5,10-Methylenetetrahydrofolate + Reduced electron-transferring flavoprotein (R01565, EC 1.5.8.4). Catalysed by dimethylglycine dehydrogenase: DMGDH (112967364).
(3) Sarcosine <=> Glycine. Sarcosine + Tetrahydrofolate + Electron-transferring flavoprotein <=> Glycine + 5,10-Methylenetetrahydrofolate + Reduced electron-transferring flavoprotein (R00611, EC 1.5.8.3). Catalysed by sarcosine dehydrogenase: SARDH (112964334).

[GDP-Man biosynthesis, Man => GDP-Man (module M01015, complete in this genome)]
(1) D-Mannose <=> D-Mannose 6-phosphate. ATP + D-Mannose <=> ADP + D-Mannose 6-phosphate (R01326, EC 2.7.1.1). Catalysed by hexokinase: HK1, 112960539, HK3, 112973663.
(2) D-Mannose 6-phosphate <=> D-Mannose 1-phosphate (R01818, EC 5.4.2.8). Catalysed by phosphomannomutase: PMM2 (112967480), PMM1 (112967720).
(3) D-Mannose 1-phosphate <=> GDP-mannose. GTP + D-Mannose 1-phosphate <=> Diphosphate + GDP-mannose (R00885, EC 2.7.7.13). Catalysed by mannose-1-phosphate guanylyltransferase: GMPPB (112960596), GMPPA (112972052).

[GABA biosynthesis, eukaryotes, putrescine => GABA (module M00135, complete in this genome)]
(1) Putrescine <=> N-Acetylputrescine. Reaction R01156. No gene is listed for this step.
(2) N-Acetylputrescine <=> N4-Acetylaminobutanal. N-Acetylputrescine + H2O + Oxygen <=> N4-Acetylaminobutanal + Ammonia + Hydrogen peroxide (R04025, EC 1.4.3.4). Catalysed by monoamine oxidase: 112966810, 112966813.
(3) N4-Acetylaminobutanal <=> 4-Acetamidobutanoate. N4-Acetylaminobutanal + NAD+ + H2O <=> 4-Acetamidobutanoate + NADH + H+ (R05050, EC 1.2.1.3). Catalysed by aldehyde dehydrogenase (NAD+): ALDH2 (112963327), 112968814; aldehyde dehydrogenase family 9 member A1: ALDH9A1 (112975020); aldehyde dehydrogenase family 7 member A1: ALDH7A1.
(4) 4-Acetamidobutanoate <=> 4-Aminobutanoate. Reaction R01987. No gene is listed for this step.

[Lactosylceramide biosynthesis (module M00066, complete in this genome)]
(1) N-Acylsphingosine <=> Glucosylceramide. UDP-glucose + N-Acylsphingosine <=> UDP + Glucosylceramide (R01497, EC 2.4.1.80). Catalysed by ceramide glucosyltransferase: UGCG (112964007).
(2) Glucosylceramide <=> Lactosylceramide. Glucosylceramide + UDP-alpha-D-galactose <=> Lactosylceramide + UDP (R03354, EC 2.4.1.274). Catalysed by beta-1,4-galactosyltransferase 6: 112976326; beta-1,4-galactosyltransferase 5: B4GALT5 (112961832).

[Glutathione biosynthesis, glutamate => glutathione (module M00118, complete in this genome)]
(1) L-Glutamate <=> gamma-L-Glutamyl-L-cysteine. ATP + L-Glutamate + L-Cysteine <=> ADP + Orthophosphate + gamma-L-Glutamyl-L-cysteine (R00894, EC 6.3.2.2). Catalysed by glutamate---cysteine ligase catalytic subunit: GCLC (112975720); glutamate---cysteine ligase regulatory subunit: GCLM (112961862).
(2) gamma-L-Glutamyl-L-cysteine <=> Glutathione. ATP + gamma-L-Glutamyl-L-cysteine + Glycine <=> ADP + Orthophosphate + Glutathione (R00497, EC 6.3.2.3). Catalysed by glutathione synthase: GSS (112971385).

[Cholecalciferol biosynthesis (module M00103, complete in this genome)]
(1) 7-Dehydrocholesterol <=> Vitamin D3. 7-Dehydrocholesterol + hn <=> Vitamin D3 (R03311). Non-enzymatic.
(2) Vitamin D3 <=> Calcidiol. Calcidiol + [Oxidized NADPH---hemoprotein reductase] + H2O <=> Vitamin D3 + [Reduced NADPH---hemoprotein reductase] + Oxygen (R03611, EC 1.14.14.24). Catalysed by vitamin D 25-hydroxylase: 112968449.
(3) Calcidiol <=> Calcitriol. Calcidiol + 2 Reduced adrenal ferredoxin + 2 H+ + Oxygen <=> Calcitriol + Oxidized adrenal ferredoxin + H2O (R03610, EC 1.14.15.18). Catalysed by calcidiol 1-monooxygenase (25-hydroxyvitamin D3 1alpha-hydroxylase): 112972148.

[Sphingosine degradation (module M00100, complete in this genome)]
(1) Sphingosine <=> Sphingosine 1-phosphate. Sphingosine + ATP <=> Sphingosine 1-phosphate + ADP (R01926, EC 2.7.1.91). Catalysed by sphingosine kinase: SPHK1 (112977766).
(2) Sphingosine 1-phosphate <=> Ethanolamine phosphate. Sphingosine 1-phosphate <=> Ethanolamine phosphate + Hexadecenal (R06516, EC 4.1.2.27). Catalysed by sphinganine-1-phosphate aldolase: SGPL1 (112968634).

[Glycosphingolipid biosynthesis, globo-series, LacCer => Gb4Cer (module M00068, complete in this genome)]
(1) Lactosylceramide <=> Globotriaosylceramide. UDP-D-galactose + Lactosylceramide <=> UDP + Globotriaosylceramide (R05960, EC 2.4.1.228). Catalysed by lactosylceramide 4-alpha-galactosyltransferase: 112967088.
(2) Globotriaosylceramide <=> Globoside. UDP-N-acetyl-D-galactosamine + Globotriaosylceramide <=> UDP + Globoside (R05962, EC 2.4.1.79). Catalysed by galactosylgalactosylglucosylceramide beta-D-acetylgalactosaminyltransferase: B3GALNT1 (112961979).

[Glycosphingolipid biosynthesis, lacto-series, LacCer => Lc4Cer (module M00070, complete in this genome)]
(1) Lactosylceramide <=> Lc3Cer. UDP-N-acetyl-D-glucosamine + Lactosylceramide <=> UDP + Lc3Cer (R05971, EC 2.4.1.206). Catalysed by beta-1,3-N-acetylglucosaminyltransferase 5: B3GNT5 (112968548).
(2) Lc3Cer <=> Lc4Cer. UDP-D-galactose + Lc3Cer <=> UDP + Lc4Cer (R06006, EC 2.4.1.86). Catalysed by beta-1,3-galactosyltransferase 5: B3GALT5 (112972539); beta-1,3-galactosyltransferase 1: B3GALT1 (112978100); beta-1,3-galactosyltransferase 2: QTRT1 (112965453), B3GALT2 (112977122).

[Glycogen degradation, glycogen => glucose-6P (module M00855, complete in this genome)]
(1) Starch <=> D-Glucose 1-phosphate. Starch + Orthophosphate <=> Amylose + D-Glucose 1-phosphate (R02111, EC 2.4.1.1). Catalysed by glycogen phosphorylase: PYGL (112961256), PYGB (112973573); glycogen debranching enzyme: AGL (112961937).
(2) D-Glucose 1-phosphate <=> D-Glucose 6-phosphate (R08639, EC 5.4.2.2). Catalysed by phosphoglucomutase: PGM1 (112970313).

[GDP-L-Fuc biosynthesis, GDP-Man => GDP-L-Fuc (module M01016, complete in this genome)]
(1) GDP-mannose <=> GDP-4-dehydro-6-deoxy-D-mannose. GDP-mannose <=> GDP-4-dehydro-6-deoxy-D-mannose + H2O (R00888, EC 4.2.1.47). Catalysed by GDPmannose 4,6-dehydratase: GMDS (112967970).
(2) GDP-4-dehydro-6-deoxy-D-mannose <=> GDP-L-fucose. GDP-L-fucose + NADP+ <=> GDP-4-dehydro-6-deoxy-D-mannose + NADPH + H+ (R05692, EC 1.1.1.271). Catalysed by GDP-L-fucose synthase: GFUS (112967906).

[GDP-L-Fuc biosynthesis, L-Fuc => GDP-L-Fuc (module M01001, complete in this genome)]
(1) L-Fucose <=> L-Fucose 1-phosphate. ATP + L-Fucose <=> ADP + L-Fucose 1-phosphate (R03161, EC 2.7.1.52). Catalysed by fucokinase: FCSK (112976869).
(2) L-Fucose 1-phosphate <=> GDP-L-fucose. GTP + L-Fucose 1-phosphate <=> Diphosphate + GDP-L-fucose (R01951, EC 2.7.7.30). Catalysed by fucose-1-phosphate guanylyltransferase: FPGT (112970267).

[Bile acid biosynthesis, cholesterol => cholate/chenodeoxycholate (module M00104, partly present)]
(1) Cholesterol <=> 7alpha-Hydroxycholesterol. Cholesterol + Oxygen + [Reduced NADPH---hemoprotein reductase] <=> 7alpha-Hydroxycholesterol + [Oxidized NADPH---hemoprotein reductase] + H2O (R01463, EC 1.14.14.23). Catalysed by cholesterol 7alpha-monooxygenase: 112960451.
(2) 7alpha-Hydroxycholesterol <=> 7alpha-Hydroxycholest-4-en-3-one. 7alpha-Hydroxycholesterol + NAD+ <=> 7alpha-Hydroxycholest-4-en-3-one + NADH + H+ (R04263, EC 1.1.1.181). Catalysed by cholest-5-ene-3beta,7alpha-diol 3beta-dehydrogenase: 112964983.
(3) 7alpha-Hydroxycholest-4-en-3-one <=> 4-Cholesten-7alpha,12alpha-diol-3-one. Reaction R04826. No gene is listed for this step.
(4) 4-Cholesten-7alpha,12alpha-diol-3-one <=> 7alpha,12alpha-Dihydroxy-5beta-cholestan-3-one. 7alpha,12alpha-Dihydroxy-5beta-cholestan-3-one + NADP+ <=> 4-Cholesten-7alpha,12alpha-diol-3-one + NADPH + H+ (R04823, EC 1.3.1.3). Catalysed by 3-oxo-5-beta-steroid 4-dehydrogenase: AKR1D1 (112974672).
(5) 7alpha,12alpha-Dihydroxy-5beta-cholestan-3-one <=> 3alpha,7alpha,12alpha-Trihydroxy-5beta-cholestane. Reaction R04824 or R04825. No gene is listed for this step.
(6) 3alpha,7alpha,12alpha-Trihydroxy-5beta-cholestane <=> 3alpha,7alpha,12alpha,26-Tetrahydroxy-5beta-cholestane. 3alpha,7alpha,12alpha-Trihydroxy-5beta-cholestane + Oxygen + 2 H+ + 2 Reduced adrenal ferredoxin <=> 3alpha,7alpha,12alpha,26-Tetrahydroxy-5beta-cholestane + H2O + 2 Oxidized adrenal ferredoxin (R04807, EC 1.14.15.15). Catalysed by cholestanetriol 26-monooxygenase: 112972033.
(7) 3alpha,7alpha,12alpha,26-Tetrahydroxy-5beta-cholestane <=> 3alpha,7alpha,12alpha-Trihydroxy-5beta-cholestan-26-al (R08759, EC 1.14.15.15). Catalysed by cholestanetriol 26-monooxygenase: 112972033.
(8) 3alpha,7alpha,12alpha-Trihydroxy-5beta-cholestan-26-al <=> 3alpha,7alpha,12alpha-Trihydroxy-5beta-cholestanoate. 3alpha,7alpha,12alpha-Trihydroxy-5beta-cholestan-26-al + Oxygen + 2 H+ + 2 Reduced adrenal ferredoxin <=> 3alpha,7alpha,12alpha-Trihydroxy-5beta-cholestanoate + H2O + 2 Oxidized adrenal ferredoxin (R08761, EC 1.14.15.15). Catalysed by cholestanetriol 26-monooxygenase: 112972033.
(9) 3alpha,7alpha,12alpha-Trihydroxy-5beta-cholestanoate <=> (25R)-3alpha,7alpha,12alpha-Trihydroxy-5beta-cholestan-26-oyl-CoA. Reaction R08733. No gene is listed for this step.
(10) (25R)-3alpha,7alpha,12alpha-Trihydroxy-5beta-cholestan-26-oyl-CoA <=> (25S)-3alpha,7alpha,12alpha-Trihydroxy-5beta-cholestan-26-oyl-CoA (R08734, EC 5.1.99.4). Catalysed by alpha-methylacyl-CoA racemase: AMACR (112976225).
(11) (25S)-3alpha,7alpha,12alpha-Trihydroxy-5beta-cholestan-26-oyl-CoA <=> (24E)-3alpha,7alpha,12alpha-Trihydroxy-5beta-cholest-24-enoyl-CoA. Reaction R08735 (ACOX2), as in step 1 of module M00862.
(12) (24E)-3alpha,7alpha,12alpha-Trihydroxy-5beta-cholest-24-enoyl-CoA <=> (24R,25R)-3alpha,7alpha,12alpha,24-Tetrahydroxy-5beta-cholestanoyl-CoA. Reaction R04813 (HSD17B4), as in step 2 of module M00862.
(13) (24R,25R)-3alpha,7alpha,12alpha,24-Tetrahydroxy-5beta-cholestanoyl-CoA <=> 3alpha,7alpha,12alpha-Trihydroxy-5beta-24-oxocholestanoyl-CoA. Reaction R04812 (HSD17B4), as in step 3 of module M00862.
(14) 3alpha,7alpha,12alpha-Trihydroxy-5beta-24-oxocholestanoyl-CoA <=> Choloyl-CoA. Reaction R03719 (SCP2), as in step 4 of module M00862.
(15) Choloyl-CoA <=> Cholic acid. Choloyl-CoA + H2O <=> Cholic acid + CoA (R07296, EC 3.1.2.27). Catalysed by bile acid-CoA:amino acid N-acyltransferase: BAAT (112960829); acyl-CoA thioesterase 8: ACOT8 (112974738).
(16) From the product of step 2: 7alpha-Hydroxycholest-4-en-3-one <=> 7alpha-Hydroxy-5beta-cholestan-3-one. 7alpha-Hydroxy-5beta-cholestan-3-one + NADP+ <=> 7alpha-Hydroxycholest-4-en-3-one + NADPH + H+ (R04817, EC 1.3.1.3). Catalysed by 3-oxo-5-beta-steroid 4-dehydrogenase: AKR1D1.
(17) 7alpha-Hydroxy-5beta-cholestan-3-one <=> 3alpha,7alpha-Dihydroxy-5beta-cholestane. Reaction R04818 or R04819. No gene is listed for this step.
(18) 3alpha,7alpha-Dihydroxy-5beta-cholestane <=> 3alpha,7alpha,26-Trihydroxy-5beta-cholestane. 3alpha,7alpha-Dihydroxy-5beta-cholestane + Oxygen + 2 H+ + 2 Reduced adrenal ferredoxin <=> 3alpha,7alpha,26-Trihydroxy-5beta-cholestane + H2O + 2 Oxidized adrenal ferredoxin (R04806, EC 1.14.15.15). Catalysed by cholestanetriol 26-monooxygenase: 112972033.
(19) 3alpha,7alpha,26-Trihydroxy-5beta-cholestane <=> 3alpha,7alpha-Dihydroxy-5beta-cholestan-26-al (R08758, EC 1.14.15.15). Catalysed by cholestanetriol 26-monooxygenase: 112972033.
(20) 3alpha,7alpha-Dihydroxy-5beta-cholestan-26-al <=> 3alpha,7alpha-Dihydroxy-5beta-cholestanate. 3alpha,7alpha-Dihydroxy-5beta-cholestan-26-al + Oxygen + 2 H+ + 2 Reduced adrenal ferredoxin <=> 3alpha,7alpha-Dihydroxy-5beta-cholestanate + H2O + 2 Oxidized adrenal ferredoxin (R08760, EC 1.14.15.15). Catalysed by cholestanetriol 26-monooxygenase: 112972033.
(21) 3alpha,7alpha-Dihydroxy-5beta-cholestanate <=> (25R)-3alpha,7alpha-Dihydroxy-5beta-cholestanoyl-CoA. Reaction R08738. No gene is listed for this step.
(22) (25R)-3alpha,7alpha-Dihydroxy-5beta-cholestanoyl-CoA <=> (25S)-3alpha,7alpha-Dihydroxy-5beta-cholestanoyl-CoA (R08739, EC 5.1.99.4). Catalysed by alpha-methylacyl-CoA racemase: AMACR.
(23) (25S)-3alpha,7alpha-Dihydroxy-5beta-cholestanoyl-CoA <=> (24E)-3alpha,7alpha-Dihydroxy-5beta-cholest-24-enoyl-CoA. Reaction R08740 (ACOX2), as in step 5 of module M00862.
(24) (24E)-3alpha,7alpha-Dihydroxy-5beta-cholest-24-enoyl-CoA <=> (24R,25R)-3alpha,7alpha,24-Trihydroxy-5beta-cholestanoyl-CoA. Reaction R04809 (HSD17B4), as in step 6 of module M00862.
(25) (24R,25R)-3alpha,7alpha,24-Trihydroxy-5beta-cholestanoyl-CoA <=> 3alpha,7alpha-Dihydroxy-5beta-24-oxocholestanoyl-CoA. Reaction R04810 (HSD17B4), as in step 7 of module M00862.
(26) 3alpha,7alpha-Dihydroxy-5beta-24-oxocholestanoyl-CoA <=> Chenodeoxycholoyl-CoA. Reaction R04811 (SCP2), as in step 8 of module M00862.
(27) Chenodeoxycholoyl-CoA <=> Chenodeoxycholate. Chenodeoxycholate + CoA <=> Chenodeoxycholoyl-CoA + H2O (R03974, EC 3.1.2.27). Catalysed by bile acid-CoA:amino acid N-acyltransferase: BAAT; acyl-CoA thioesterase 8: ACOT8.

[Cholesterol biosynthesis, FPP => cholesterol (module M00101, partly present)]
(1) trans,trans-Farnesyl diphosphate <=> Presqualene diphosphate. 2 trans,trans-Farnesyl diphosphate <=> Diphosphate + Presqualene diphosphate (R00702, EC 2.5.1.21). Catalysed by farnesyl-diphosphate farnesyltransferase: FDFT1 (112963756).
(2) Presqualene diphosphate <=> Squalene. Presqualene diphosphate + NADPH + H+ <=> Diphosphate + Squalene + NADP+ (R02872, EC 2.5.1.21). Catalysed by farnesyl-diphosphate farnesyltransferase: FDFT1.
(3) Squalene <=> (S)-2,3-Epoxysqualene. Squalene + Oxygen + [Reduced NADPH---hemoprotein reductase] <=> (S)-2,3-Epoxysqualene + [Oxidized NADPH---hemoprotein reductase] + H2O (R02874, EC 1.14.14.17). Catalysed by squalene monooxygenase: SQLE (112972845).
(4) (S)-2,3-Epoxysqualene <=> Lanosterol (R03199, EC 5.4.99.7). Catalysed by lanosterol synthase: LSS (112975121).
(5) Lanosterol <=> 4,4-Dimethyl-5alpha-cholesta-8,14,24-trien-3beta-ol. Lanosterol + 3 [Reduced NADPH---hemoprotein reductase] + 3 Oxygen <=> 4,4-Dimethyl-5alpha-cholesta-8,14,24-trien-3beta-ol + Formate + 3 [Oxidized NADPH---hemoprotein reductase] + 4 H2O (R05640, EC 1.14.14.154). Catalysed by sterol 14alpha-demethylase: 112965897.
(6) 4,4-Dimethyl-5alpha-cholesta-8,14,24-trien-3beta-ol <=> 14-Demethyllanosterol. 14-Demethyllanosterol + NADP+ <=> 4,4-Dimethyl-5alpha-cholesta-8,14,24-trien-3beta-ol + NADPH + H+ (R05639, EC 1.3.1.70). Catalysed by Delta14-sterol reductase (lamin-B receptor): LBR (112963403).
(7) 14-Demethyllanosterol <=> 4alpha-Methylzymosterol-4-carboxylate. 14-Demethyllanosterol + 6 Ferrocytochrome b5 + 3 Oxygen + 6 H+ <=> 4alpha-Methylzymosterol-4-carboxylate + 6 Ferricytochrome b5 + 4 H2O (R07509, EC 1.14.18.9). Catalysed by methylsterol monooxygenase: MSMO1 (112965911).
(8) 4alpha-Methylzymosterol-4-carboxylate <=> 3-Keto-4-methylzymosterol. 4alpha-Methylzymosterol-4-carboxylate + NADP+ <=> 3-Keto-4-methylzymosterol + NADPH + H+ + CO2 (R07494, EC 1.1.1.170). Catalysed by sterol-4alpha-carboxylate 3-dehydrogenase (decarboxylating): NSDHL (112975809).
(9) 3-Keto-4-methylzymosterol <=> 4alpha-Methylzymosterol. 3-Keto-4-methylzymosterol + NADPH + H+ <=> 4alpha-Methylzymosterol + NADP+ (R07495, EC 1.1.1.270). Catalysed by 17beta-estradiol 17-dehydrogenase / 3beta-hydroxysteroid 3-dehydrogenase: HSD17B7 (112977170).
(10) 4alpha-Methylzymosterol <=> 4alpha-Carboxy-5alpha-cholesta-8,24-dien-3beta-ol. 4alpha-Methylzymosterol + 6 Ferrocytochrome b5 + 3 Oxygen + 6 H+ <=> 4alpha-Carboxy-5alpha-cholesta-8,24-dien-3beta-ol + 6 Ferricytochrome b5 + 4 H2O (R12403, EC 1.14.18.9). Catalysed by methylsterol monooxygenase: MSMO1.
(11) 4alpha-Carboxy-5alpha-cholesta-8,24-dien-3beta-ol <=> Zymosterone. 4alpha-Carboxy-5alpha-cholesta-8,24-dien-3beta-ol + NADP+ <=> Zymosterone + NADPH + H+ + CO2 (R12404, EC 1.1.1.170). Catalysed by sterol-4alpha-carboxylate 3-dehydrogenase (decarboxylating): NSDHL.
(12) Zymosterone <=> Zymosterol. Zymosterone + NADPH + H+ <=> Zymosterol + NADP+ (R12405, EC 1.1.1.270). Catalysed by 17beta-estradiol 17-dehydrogenase / 3beta-hydroxysteroid 3-dehydrogenase: HSD17B7.
(13) Zymosterol <=> 5alpha-Cholest-8-en-3beta-ol. Zymosterol + NADPH + H+ <=> 5alpha-Cholest-8-en-3beta-ol + NADP+ (R07498, EC 1.3.1.72). Catalysed by Delta24-sterol reductase: DHCR24 (112972830).
(14) 5alpha-Cholest-8-en-3beta-ol <=> Lathosterol. Reaction R03353. No gene is listed for this step.
(15) Lathosterol <=> 7-Dehydrocholesterol. Lathosterol + 2 Ferrocytochrome b5 + Oxygen + 2 H+ <=> 7-Dehydrocholesterol + 2 Ferricytochrome b5 + 2 H2O (R07215, EC 1.14.19.20). Catalysed by Delta7-sterol 5-desaturase: SC5D (112968933).
(16) 7-Dehydrocholesterol <=> Cholesterol. Cholesterol + NAD+ <=> 7-Dehydrocholesterol + NADH + H+ (R01451, EC 1.3.1.21). Catalysed by 7-dehydrocholesterol reductase: DHCR7 (112977240). Alternatively: Cholesterol + NADP+ <=> 7-Dehydrocholesterol + NADPH + H+ (R01456, EC 1.3.1.21). Catalysed by 7-dehydrocholesterol reductase: DHCR7.

[De novo purine biosynthesis, PRPP + glutamine => IMP (module M00048, partly present)]
(1) 5-Phospho-alpha-D-ribose 1-diphosphate + L-Glutamine <=> 5-Phosphoribosylamine. 5-Phosphoribosylamine + Diphosphate + L-Glutamate <=> L-Glutamine + 5-Phospho-alpha-D-ribose 1-diphosphate + H2O (R01072, EC 2.4.2.14). Catalysed by amidophosphoribosyltransferase: PPAT (112976750).
(2) 5-Phosphoribosylamine <=> 5'-Phosphoribosylglycinamide. ATP + 5-Phosphoribosylamine + Glycine <=> ADP + Orthophosphate + 5'-Phosphoribosylglycinamide (R04144, EC 6.3.4.13). Catalysed by phosphoribosylamine--glycine ligase / phosphoribosylglycinamide formyltransferase / phosphoribosylformylglycinamidine cyclo-ligase: 112971849, 112971877.
(3) 5'-Phosphoribosylglycinamide <=> 5'-Phosphoribosyl-N-formylglycinamide. 10-Formyltetrahydrofolate + 5'-Phosphoribosylglycinamide <=> Tetrahydrofolate + 5'-Phosphoribosyl-N-formylglycinamide (R04325, EC 2.1.2.2). Catalysed by phosphoribosylamine--glycine ligase / phosphoribosylglycinamide formyltransferase / phosphoribosylformylglycinamidine cyclo-ligase: 112971849, 112971877.
(4) 5'-Phosphoribosyl-N-formylglycinamide <=> 2-(Formamido)-N1-(5'-phosphoribosyl)acetamidine. Reaction R04463. No gene is listed for this step.
(5) 2-(Formamido)-N1-(5'-phosphoribosyl)acetamidine <=> Aminoimidazole ribotide. ATP + 2-(Formamido)-N1-(5'-phosphoribosyl)acetamidine <=> ADP + Orthophosphate + Aminoimidazole ribotide (R04208, EC 6.3.3.1). Catalysed by phosphoribosylamine--glycine ligase / phosphoribosylglycinamide formyltransferase / phosphoribosylformylglycinamidine cyclo-ligase: 112971849, 112971877.
(6) Aminoimidazole ribotide <=> 5-Carboxyamino-1-(5-phospho-D-ribosyl)imidazole. Reaction R07404. No gene is listed for this step.
(7) 5-Carboxyamino-1-(5-phospho-D-ribosyl)imidazole <=> 1-(5-Phospho-D-ribosyl)-5-amino-4-imidazolecarboxylate. Reaction R07405. No gene is listed for this step.
- Alternative to steps 6-7: Aminoimidazole ribotide <=> 1-(5-Phospho-D-ribosyl)-5-amino-4-imidazolecarboxylate. 1-(5-Phospho-D-ribosyl)-5-amino-4-imidazolecarboxylate <=> Aminoimidazole ribotide + CO2 (R04209, EC 4.1.1.21). Catalysed by phosphoribosylaminoimidazole carboxylase / phosphoribosylaminoimidazole-succinocarboxamide synthase: PAICS (112976747).
(8) 1-(5-Phospho-D-ribosyl)-5-amino-4-imidazolecarboxylate <=> 1-(5'-Phosphoribosyl)-5-amino-4-(N-succinocarboxamide)-imidazole. ATP + 1-(5-Phospho-D-ribosyl)-5-amino-4-imidazolecarboxylate + L-Aspartate <=> ADP + Orthophosphate + 1-(5'-Phosphoribosyl)-5-amino-4-(N-succinocarboxamide)-imidazole (R04591, EC 6.3.2.6). Catalysed by phosphoribosylaminoimidazole carboxylase / phosphoribosylaminoimidazole-succinocarboxamide synthase: PAICS.
(9) 1-(5'-Phosphoribosyl)-5-amino-4-(N-succinocarboxamide)-imidazole <=> 1-(5'-Phosphoribosyl)-5-amino-4-imidazolecarboxamide. 1-(5'-Phosphoribosyl)-5-amino-4-(N-succinocarboxamide)-imidazole <=> Fumarate + 1-(5'-Phosphoribosyl)-5-amino-4-imidazolecarboxamide (R04559, EC 4.3.2.2). Catalysed by adenylosuccinate lyase: ADSL.
(10) 1-(5'-Phosphoribosyl)-5-amino-4-imidazolecarboxamide <=> 1-(5'-Phosphoribosyl)-5-formamido-4-imidazolecarboxamide. 10-Formyltetrahydrofolate + 1-(5'-Phosphoribosyl)-5-amino-4-imidazolecarboxamide <=> Tetrahydrofolate + 1-(5'-Phosphoribosyl)-5-formamido-4-imidazolecarboxamide (R04560, EC 2.1.2.3). Catalysed by phosphoribosylaminoimidazolecarboxamide formyltransferase / IMP cyclohydrolase: ATIC (112976569).
(11) 1-(5'-Phosphoribosyl)-5-formamido-4-imidazolecarboxamide <=> IMP. IMP + H2O <=> 1-(5'-Phosphoribosyl)-5-formamido-4-imidazolecarboxamide (R01127, EC 3.5.4.10). Catalysed by phosphoribosylaminoimidazolecarboxamide formyltransferase / IMP cyclohydrolase: ATIC.

[Lysine degradation, lysine => saccharopine => acetoacetyl-CoA (module M00032, partly present)]
(1) L-Lysine <=> N6-(L-1,3-Dicarboxypropyl)-L-lysine. N6-(L-1,3-Dicarboxypropyl)-L-lysine + NADP+ + H2O <=> L-Lysine + 2-Oxoglutarate + NADPH + H+ (R00716, EC 1.5.1.8). Catalysed by alpha-aminoadipic semialdehyde synthase: AASS (112966683).
(2) N6-(L-1,3-Dicarboxypropyl)-L-lysine <=> L-2-Aminoadipate 6-semialdehyde. N6-(L-1,3-Dicarboxypropyl)-L-lysine + NAD+ + H2O <=> L-Glutamate + L-2-Aminoadipate 6-semialdehyde + NADH + H+ (R02313, EC 1.5.1.9). Catalysed by alpha-aminoadipic semialdehyde synthase: AASS.
(3) L-2-Aminoadipate 6-semialdehyde <=> L-2-Aminoadipate. L-2-Aminoadipate 6-semialdehyde + NAD+ + H2O <=> L-2-Aminoadipate + NADH + H+ (R03102, EC 1.2.1.31). Catalysed by aldehyde dehydrogenase family 7 member A1: ALDH7A1. Alternatively: L-2-Aminoadipate 6-semialdehyde + NADP+ + H2O <=> L-2-Aminoadipate + NADPH + H+ (R03103, EC 1.2.1.31). Catalysed by aldehyde dehydrogenase family 7 member A1: ALDH7A1.
(4) L-2-Aminoadipate <=> 2-Oxoadipate. L-2-Aminoadipate + 2-Oxoglutarate <=> 2-Oxoadipate + L-Glutamate (R01939, EC 2.6.1.39). Catalysed by kynurenine/2-aminoadipate aminotransferase: AADAT (112971092).
(5) 2-Oxoadipate + Enzyme N6-(lipoyl)lysine => [Dihydrolipoyllysine-residue succinyltransferase] S-glutaryldihydrolipoyllysine. 2-Oxoadipate + Enzyme N6-(lipoyl)lysine <=> [Dihydrolipoyllysine-residue succinyltransferase] S-glutaryldihydrolipoyllysine + CO2 (R01940, EC 1.2.4.-). Catalysed by 2-oxoadipate dehydrogenase E1 component: DHTKD1 (112978056). Alternatively: 2-Oxoadipate + Thiamin diphosphate <=> 4-Carboxy-1-hydroxybutyryl-ThPP + CO2 (R13166, EC 1.2.4.-). Catalysed by 2-oxoadipate dehydrogenase E1 component: DHTKD1. Then: 4-Carboxy-1-hydroxybutyryl-ThPP + Enzyme N6-(lipoyl)lysine <=> [Dihydrolipoyllysine-residue succinyltransferase] S-glutaryldihydrolipoyllysine + Thiamin diphosphate (R13167, EC 1.2.4.-). Catalysed by 2-oxoadipate dehydrogenase E1 component: DHTKD1.
(6) [Dihydrolipoyllysine-residue succinyltransferase] S-glutaryldihydrolipoyllysine => Glutaryl-CoA. Glutaryl-CoA + Enzyme N6-(dihydrolipoyl)lysine <=> CoA + [Dihydrolipoyllysine-residue succinyltransferase] S-glutaryldihydrolipoyllysine (R02571, EC 2.3.1.61). Catalysed by 2-oxoglutarate dehydrogenase E2 component (dihydrolipoamide succinyltransferase): 112977937.
- Alternative to steps 5-6: 2-Oxoadipate <=> Glutaryl-CoA. 2-Oxoadipate + CoA + NAD+ <=> Glutaryl-CoA + CO2 + NADH + H+ (R01933, EC 1.2.1.-). Catalysed by dihydrolipoyl dehydrogenase: DLD; 2-oxoglutarate dehydrogenase E2 component (dihydrolipoamide succinyltransferase): 112977937; 2-oxoadipate dehydrogenase E1 component: DHTKD1.
(7) New starting compound: Enzyme N6-(dihydrolipoyl)lysine <=> Enzyme N6-(lipoyl)lysine. Reaction R07618 (DLD), as in step 6 of module M00009.
(8) From the product of step 6: Glutaryl-CoA <=> Crotonoyl-CoA. Reaction R02488. No gene is listed for this step.
(9) Crotonoyl-CoA <=> (S)-3-Hydroxybutanoyl-CoA. Reaction R03026 (ECHS1, EHHADH, HADHA), as in step 26 of module M00087.
(10) (S)-3-Hydroxybutanoyl-CoA <=> Acetoacetyl-CoA. Reaction R01975 (HADH, EHHADH), as in step 27 of module M00087.

[Photorespiration (module M00532, partly present)]
(1) D-Ribulose 1,5-bisphosphate <=> 2-Phosphoglycolate + 3-Phospho-D-glycerate. Reaction R03140. No gene is listed for this step.
(2) 2-Phosphoglycolate <=> Glycolate. 2-Phosphoglycolate + H2O <=> Glycolate + Orthophosphate (R01334, EC 3.1.3.18). Catalysed by phosphoglycolate phosphatase: PGP (112975067).
(3) Glycolate + Oxygen <=> Glyoxylate + Hydrogen peroxide (R00475, EC 1.1.3.15). Catalysed by (S)-2-hydroxy-acid oxidase: HAO2 (112963964), HAO1 (112965278).
(4) Hydrogen peroxide => Oxygen. 2 Hydrogen peroxide <=> Oxygen + 2 H2O (R00009, EC 1.11.1.6). Catalysed by catalase: CAT (112977253).
(5) From the product of step 3: Glyoxylate + L-Glutamate <=> 2-Oxoglutarate + Glycine. Glycine + 2-Oxoglutarate <=> Glyoxylate + L-Glutamate (R00372, EC 2.6.1.44). Catalysed by alanine-glyoxylate transaminase / (R)-3-amino-2-methylpropionate-pyruvate transaminase: AGXT2 (112976243); alanine-glyoxylate transaminase / serine-glyoxylate transaminase / serine-pyruvate transaminase: AGXT (112971725).
- Alternative to step 5: Glyoxylate <=> Glycine. L-Alanine + Glyoxylate <=> Pyruvate + Glycine (R00369, EC 2.6.1.44). Catalysed by alanine-glyoxylate transaminase / (R)-3-amino-2-methylpropionate-pyruvate transaminase: AGXT2; alanine-glyoxylate transaminase / serine-glyoxylate transaminase / serine-pyruvate transaminase: AGXT.
(6) Glycine <=> L-Serine. Reaction R00945 (SHMT2, SHMT1), as in step 1 of module M00141.
(7) L-Serine + Glyoxylate <=> Hydroxypyruvate + Glycine (R00588, EC 2.6.1.45). Catalysed by alanine-glyoxylate transaminase / serine-glyoxylate transaminase / serine-pyruvate transaminase: AGXT.
(8) Hydroxypyruvate <=> D-Glycerate. D-Glycerate + NAD+ <=> Hydroxypyruvate + NADH + H+ (R01388, EC 1.1.1.81). Catalysed by glyoxylate/hydroxypyruvate reductase: 112969701, 112969719. Alternatively: D-Glycerate + NADP+ <=> Hydroxypyruvate + NADPH + H+ (R01392, EC 1.1.1.79, 1.1.1.81). Catalysed by glyoxylate/hydroxypyruvate reductase: 112969701, 112969719.
(9) D-Glycerate <=> 3-Phospho-D-glycerate. Reaction R01514. No gene is listed for this step.
(10) From the product of step 7: Glycine <=> Ammonia. Reaction R01221 (GLDC, DLD, AMT, GCSH), as in step 4 of module M00621.

[O-glycan biosynthesis, mannose type (core M3) (module M00872, partly present)]
(1) Dolichyl phosphate D-mannose + [Protein]-L-serine <=> (Man)1 (Ser/Thr)1. Dolichyl phosphate D-mannose + [Protein]-L-serine <=> Dolichyl phosphate + G13027 (R07620, EC 2.4.1.109). Catalysed by dolichyl-phosphate-mannose-protein mannosyltransferase: POMT2 (112961705), POMT1 (112964303).
(2) (Man)1 (Ser/Thr)1 <=> (GlcNAc)1 (Man)1 (Ser/Thr)1. UDP-N-acetyl-D-glucosamine + G13027 <=> UDP + G13087 (R11407, EC 2.4.1.312). Catalysed by protein O-mannose beta-1,4-N-acetylglucosaminyltransferase: POMGNT2 (112967156).
(3) (GlcNAc)1 (Man)1 (Ser/Thr)1 <=> O-mannose core M3. G13087 + UDP-N-acetyl-D-galactosamine <=> O-mannose core M3 + UDP (R12292, EC 2.4.1.313). Catalysed by beta-1,3-N-acetylgalactosaminyltransferase 2: B3GALNT2 (112964560).
(4) O-mannose core M3 <=> Phospho-core M3. O-mannose core M3 + ATP <=> Phospho-core M3 + ADP (R12293, EC 2.7.1.183). Catalysed by glycoprotein-mannosyl O6-kinase: POMK (112972166).
(5) New starting compound: CTP + D-Ribitol 5-phosphate <=> CDP-ribitol. CTP + D-Ribitol 5-phosphate <=> Diphosphate + CDP-ribitol (R02921, EC 2.7.7.40). Catalysed by D-ribitol-5-phosphate cytidylyltransferase: CRPPA (112971554).
(6) CDP-ribitol + Phospho-core M3 <=> (GalNAc)1 (GlcNAc)1 (Man)1 (Rib-ol)1 (P)2 (Ser/Thr)1. Phospho-core M3 + CDP-ribitol <=> G13093 + CMP (R12294, EC 2.7.8.-). Catalysed by fukutin: FKTN (112963759).
(7) (GalNAc)1 (GlcNAc)1 (Man)1 (Rib-ol)1 (P)2 (Ser/Thr)1 <=> (GalNAc)1 (GlcNAc)1 (Man)1 (Rib-ol)2 (P)3 (Ser/Thr)1. Reaction R12295. No gene is listed for this step.
(8) (GalNAc)1 (GlcNAc)1 (Man)1 (Rib-ol)2 (P)3 (Ser/Thr)1 <=> (GalNAc)1 (GlcNAc)1 (Man)1 (Rib-ol)2 (Xyl)1 (P)3 (Ser/Thr)1. UDP-D-xylose + G13094 <=> UDP + G13095 (R12244, EC 2.4.2.61). Catalysed by alpha-dystroglycan beta1,4-xylosyltransferase: RXYLT1 (112977820).
(9) (GalNAc)1 (GlcNAc)1 (Man)1 (Rib-ol)2 (Xyl)1 (P)3 (Ser/Thr)1 <=> (GalNAc)1 (GlcA)1 (GlcNAc)1 (Man)1 (Rib-ol)2 (Xyl)1 (P)3 (Ser/Thr)1. Reaction R12296. No gene is listed for this step.
(10) (GalNAc)1 (GlcA)1 (GlcNAc)1 (Man)1 (Rib-ol)2 (Xyl)1 (P)3 (Ser/Thr)1 <=> (GalNAc)1 (GlcA)1 (GlcNAc)1 (Man)1 (Rib-ol)2 (Xyl)2 (P)3 (Ser/Thr)1. G13096 + UDP-D-xylose <=> G13097 + UDP (R12297, EC 2.4.2.-). Catalysed by glycosyltransferase-like protein LARGE: LARGE2 (112966086), 112970328.
(11) (GalNAc)1 (GlcA)1 (GlcNAc)1 (Man)1 (Rib-ol)2 (Xyl)2 (P)3 (Ser/Thr)1 <=> (GalNAc)1 (GlcA)2 (GlcNAc)1 (Man)1 (Rib-ol)2 (Xyl)2 (P)3 (Ser/Thr)1. G13097 + UDP-D-glucuronate <=> G13098 + UDP (R12298, EC 2.4.1.-). Catalysed by glycosyltransferase-like protein LARGE: LARGE2, 112970328.

[Tetrahydrofolate biosynthesis, GTP => THF (module M00126, partly present)]
(1) GTP <=> Formamidopyrimidine nucleoside triphosphate. Reaction R00428 (GCH1), as in step 1 of module M00842.
(2) Formamidopyrimidine nucleoside triphosphate <=> 2,5-Diaminopyrimidine nucleoside triphosphate. Reaction R05046 (GCH1), as in step 2 of module M00842.
(3) 2,5-Diaminopyrimidine nucleoside triphosphate <=> 2,5-Diamino-6-(5'-triphosphoryl-3',4'-trihydroxy-2'-oxopentyl)-amino-4-oxopyrimidine. Reaction R05048 (GCH1), as in step 3 of module M00842.
(4) 2,5-Diamino-6-(5'-triphosphoryl-3',4'-trihydroxy-2'-oxopentyl)-amino-4-oxopyrimidine <=> 7,8-Dihydroneopterin 3'-triphosphate. Reaction R04639 (GCH1), as in step 4 of module M00842.
(5) 7,8-Dihydroneopterin 3'-triphosphate <=> Dihydroneopterin phosphate. Reaction R04638. No gene is listed for this step.
(6) Dihydroneopterin phosphate <=> 7,8-Dihydroneopterin. Reaction R04621. No gene is listed for this step.
